L_lactis_NZ9000 (DriesClose/Validation-PaRMMoSaHN): NAD salvage pathway I (PNC VI cycle)
Organism: an organism or community that the file does not name
8 reactions and 5 genes.

reaction | equation | compartment | EC | gene rule | PMID
rxn00076_c0: NAD+ phosphohydrolase | H2O + NAD => 2 H+ + AMP + Nicotinamide ribonucleotide | cytosol | 3.6.1.23, 3.6.1.9, 3.6.1.19 | KDHFCO_01010 | -
rxn00105_c0: ATP:nicotinamide-nucleotide adenylyltransferase | ATP + Nicotinamide ribonucleotide <=> PPi + NAD | cytosol | 2.7.7.18 | KDHFCO_07675 | -
rxn00938_c0: Nicotinamide amidohydrolase | H2O + Nicotinamide => NH3 + Niacin | cytosol | 3.5.1.19 | KDHFCO_00935 | -
rxn01265_c0: Nicotinate D-ribonucleotide:diphosphate phosphoribosyltransferase | PRPP + Niacin => PPi + Nicotinate ribonucleotide | cytosol | 6.3.4.21, 2.4.2.11 | KDHFCO_07665 | -
rxn02155_c0: ATP:nicotinamide-nucleotide adenylyltransferase | ATP + Nicotinate ribonucleotide <=> PPi + Deamido-NAD | cytosol | 2.7.7.18 | KDHFCO_07675 | -
rxn00138_c0: deamido-NAD+:ammonia ligase (AMP-forming) | ATP + NH3 + Deamido-NAD => PPi + 2 H+ + NAD + AMP | cytosol | 6.3.1.5 | KDHFCO_07655 | -
rxn02154_c0: Deamino-NAD+ nucleotidohydrolase | H2O + Deamido-NAD => 2 H+ + AMP + Nicotinate ribonucleotide | cytosol | 3.6.1.23, 3.6.1.9, 3.6.1.19 | KDHFCO_01010 | -
rxn08981_c0: nicotinic acid mononucleotide pyrophosphorylase | H2O + ATP + PRPP + Niacin => PPi + Phosphate + H+ + ADP + Nicotinate ribonucleotide | cytosol | 6.3.4.21, 2.4.2.11 | KDHFCO_07665 | -

Genes: KDHFCO_01010, KDHFCO_07675, KDHFCO_07655, KDHFCO_00935, KDHFCO_07665